One subsystem of 2775506928_genes (wtscott31/megasphaera-mjr8396c-gem), a genome-scale metabolic model of an organism or community that the file does not name: 17 reactions and 5 genes.

reaction | equation | compartment | EC | gene rule | PMID
(S)-malate:NAD+ oxidoreductase | NAD + L-Malate ⇌ H+ + NADH + Oxaloacetate | cytosol | 1.1.1.37 | - | -
Succinate-semialdehyde:NADP+ oxidoreductase | H2O + NADP + 4-Oxobutanoate → 2 H+ + NADPH + Succinate | cytosol | 1.2.1.79 | 2776383028 or 2776383276 | -
(S)-malate hydro-lyase (fumarate-forming) | L-Malate ⇌ H2O + Fumarate | cytosol | 4.2.1.2 | 2776383191 | -
citrate hydroxymutase | Citrate ⇌ Isocitrate | cytosol | 4.2.1.3 | 2776381977 | -
Isocitrate:NADP+ oxidoreductase (decarboxylating) | NADP + Isocitrate → CO2 + NADPH + 2-Oxoglutarate | cytosol | 1.1.1.42 | 2776381975 | -
Isocitrate:NADP+ oxidoreductase (decarboxylating) | NADP + Isocitrate ⇌ H+ + NADPH + Oxalosuccinate | cytosol | 1.1.1.42 | 2776381975 | -
oxalosuccinate carboxy-lyase (2-oxoglutarate-forming) | H+ + Oxalosuccinate → CO2 + 2-Oxoglutarate | cytosol | 1.1.1.42 | 2776381975 | -
Isocitrate:NADP+ oxidoreductase | NADP + D-threo-Isocitric acid ⇌ H+ + NADPH + Oxalosuccinate | cytosol | 1.1.1.42 | 2776381975 | -
Isocitrate:NADP+ oxidoreductase | NADP + D-erythro-Isocitric acid ⇌ H+ + NADPH + Oxalosuccinate | cytosol | 1.1.1.42 | 2776381975 | -
isocitrate hydro-lyase (cis-aconitate-forming) | Isocitrate ⇌ H2O + cis-Aconitate | cytosol | 4.2.1.3 | 2776381977 | -
citrate hydro-lyase (cis-aconitate-forming) | Citrate ⇌ H2O + cis-Aconitate | cytosol | 4.2.1.3 | 2776381977 | -
isocitrate hydro-lyase (cis-aconitate-forming) | D-threo-Isocitric acid ⇌ H2O + cis-Aconitate | cytosol | 4.2.1.3 | 2776381977 | -
isocitrate hydro-lyase (cis-aconitate-forming) | D-erythro-Isocitric acid ⇌ H2O + cis-Aconitate | cytosol | 4.2.1.3 | 2776381977 | -
citrate hydroxymutase | Citrate ⇌ D-threo-Isocitric acid | cytosol | 4.2.1.3 | 2776381977 | -
Isocitrate:NADP+ oxidoreductase (decarboxylating) | NADP + D-threo-Isocitric acid → CO2 + NADPH + 2-Oxoglutarate | cytosol | 1.1.1.42 | 2776381975 | -
citrate hydroxymutase | Citrate ⇌ D-erythro-Isocitric acid | cytosol | 4.2.1.3 | 2776381977 | -
Isocitrate:NADP+ oxidoreductase (decarboxylating) | NADP + D-erythro-Isocitric acid → CO2 + NADPH + 2-Oxoglutarate | cytosol | 1.1.1.42 | 2776381975 | -

Genes: 2776381975, 2776383028, 2776383276, 2776383191, 2776381977

Subsystem: TCA cycle IV (2-oxoglutarate decarboxylase)